AGORA2 Enterococcus faecalis ATCC 4200: Sphingolipid metabolism
Organism: Enterococcus faecalis ATCC 4200
6 reactions and 13 genes.

reaction | equation | compartment | EC | gene rule | PMID
AGAGGCERH: N-Acetyl-D-galactosaminyl-(N-acetylneuraminyl)-D-galactosyl-D-glucosylceramide Hydrolase | N-Acetyl-D-galactosaminyl-1,4-beta-N-acetylneuraminyl-2,3-alpha-D- galactosyl-1,4-beta-D-glucosylceramide + H2O <=> N-acetylneuraminate + GA2 | cytosol | - | EFDG_RS18005 or WP_010710169.1 or EFDG_RS12160 or EFDG_RS16595 or EFDG_RS16570 | -
DGALGCH: (N-Acetylneuraminyl)-D-galactosyl-D-glucosylceramide hydrolase | beta-D-Galactosyl-1,4-beta-D-glucosylceramide + N-acetylneuraminate <=> alpha-N-acetylneuraminosyl-(2->3)-beta-D-galactosyl-(1->4)-beta-D-glucosylceramide(1-) + H2O | cytosol | - | WP_010710169.1 or EFDG_RS18005 or EFDG_RS16570 or EFDG_RS16595 or EFDG_RS12160 | -
BGBGCGH: beta-D-Galactosyl-1,4-beta-D-glucosylceramide galactohydrolase | beta-D-Galactosyl-1,4-beta-D-glucosylceramide + H2O <=> D-Galactose + D-glucosyl-N-acylsphingosine | cytosol | - | WP_002360118.1 or EFDG_RS18950 or WP_002364115.1 or EFDG_RS19115 or WP_002297670.1 | -
BGSLGCGH: beta-D-Galactosyl-1,4-beta-D-glucosylceramide galactohydrolase | beta-D-Galactosyl-1,4-beta-D-glucosylceramide + H2O <=> beta D-Galactose + D-glucosyl-N-acylsphingosine | cytosol | - | WP_002297670.1 or EFDG_RS19115 or WP_002364115.1 or EFDG_RS18950 or WP_002360118.1 | -
HMR_0795: Sphingomyelin Phosphodiesterase | H2O + sphingomyelin betaine => choline phosphate(1-) + N-acylsphingosine + H+ | cytosol | 3.1.4.12 | WP_002361119.1 or EFDG_RS14010 or EFDG_RS14775 | -
NEU21: Sialidase, Cytosol (Neu2) | N-acetylneuraminosyl-D-galactosyl-N-acetyl-D-galactosaminyl-(N-acetylneuraminosyl)-D-galactosyl-D-glucosylceramide dianion + H2O => N-acetylneuraminate + ganglioside GM1 | cytosol | - | EFDG_RS12160 or EFDG_RS16595 or EFDG_RS16570 or EFDG_RS18005 or WP_010710169.1 | -

Genes: EFDG_RS18005, WP_010710169.1, EFDG_RS12160, EFDG_RS16595, EFDG_RS16570, WP_002360118.1, EFDG_RS18950, WP_002364115.1, EFDG_RS19115, WP_002297670.1, WP_002361119.1, EFDG_RS14010, EFDG_RS14775